KBase model GCF_000746645.1: Nicotinate and nicotinamide metabolism
Organism: Acinetobacter baumannii
16 reactions and 15 genes.
The model file names no subsystems; reactions are grouped by the subsystem or pathway that their identifiers have in BiGG, VMH, KEGG or MetaCyc, so a group may be only a fragment of its pathway.

1. Nicotinamide ribonucleotide phosphohydrolase (rxn01670_c0), EC 3.1.3.5
   H2O + Nicotinamide ribonucleotide => Phosphate + N-Ribosylnicotinamide  (cytosol)
   Genes: IX87_RS19350

2. N-Ribosylnicotinamide:orthophosphate ribosyltransferase (rxn01646_c0), EC 2.4.2.1
   Phosphate + N-Ribosylnicotinamide <=> H+ + Nicotinamide + Ribose 1-phosphate  (cytosol)
   Genes: IX87_RS13825

3. nicotinamide-D-ribonucleotide:diphosphate phospho-alpha-D-ribosyltransferase (rxn00941_c0), EC 2.4.2.12
   PPi + Nicotinamide ribonucleotide <=> PRPP + Nicotinamide  (cytosol)
   Genes: IX87_RS19960

4. Nicotinate-nucleotide:pyrophosphate phosphoribosyltransferase (carboxylating) (rxn02402_c0), EC 2.4.2.19
   H+ + PRPP + Quinolinate => CO2 + PPi + Nicotinate ribonucleotide  (cytosol)
   Genes: IX87_RS14495

5. Nicotinate D-ribonucleotide phosphohydrolase (rxn02400_c0), EC 3.1.3.5
   H2O + Nicotinate ribonucleotide => Phosphate + Nicotinate D-ribonucleoside  (cytosol)
   Genes: IX87_RS19350

6. Nicotinate D-ribonucleoside:orthophosphate ribosyltransferase (rxn01647_c0), EC 2.4.2.1
   Phosphate + Nicotinate D-ribonucleoside <=> H+ + Niacin + Ribose 1-phosphate  (cytosol)
   Genes: IX87_RS13825

7. Nicotinate D-ribonucleotide:diphosphate phosphoribosyltransferase (rxn01265_c0), EC 2.4.2.11
   PPi + Nicotinate ribonucleotide <=> PRPP + Niacin  (cytosol)
   Genes: IX87_RS13665

8. ATP:nicotinamide-nucleotide adenylyltransferase (rxn02155_c0), EC 2.7.7.1, 2.7.7.18
   ATP + Nicotinate ribonucleotide => PPi + Deamido-NAD  (cytosol)

9. Deamido-NAD+:L-glutamine amido-ligase (AMP-forming) (rxn00190_c0), EC 6.3.5.1
   H2O + ATP + L-Glutamine + Deamido-NAD => NAD + PPi + AMP + L-Glutamate + 2 H+  (cytosol)
   Genes: IX87_RS01795

10. deamido-NAD+:ammonia ligase (AMP-forming) (rxn00138_c0), EC 6.3.1.5, 6.3.5.1
   ATP + NH3 + Deamido-NAD => NAD + PPi + AMP + 2 H+  (cytosol)
   Genes: IX87_RS01795

11. Nicotinamide amidohydrolase (rxn00938_c0), EC 3.5.1.19, 3.5.1.4
   H2O + Nicotinamide => NH3 + Niacin  (cytosol)
   Genes: IX87_RS13840

12. ATP:nicotinamide-nucleotide adenylyltransferase (rxn00105_c0), EC 2.7.7.1, 2.7.7.18
   ATP + Nicotinamide ribonucleotide <=> NAD + PPi  (cytosol)
   Genes: IX87_RS09175

13. NADPH:NAD+ oxidoreductase (B-specific) (rxn00083_c0), EC 1.6.1.1, 1.6.1.2, 1.6.1.3
   NAD + NADPH <=> NADH + NADP  (cytosol)
   Genes: IX87_RS07820 or (IX87_RS17005 and IX87_RS17000) or IX87_RS17010

14. ATP:NAD+ 2'-phosphotransferase (rxn00077_c0), EC 2.7.1.23
   ATP + NAD <=> NADP + ADP + H+  (cytosol)
   Genes: IX87_RS07330

15. L-aspartate:oxygen oxidoreductase (rxn00338_c0), EC 1.4.3.16
   O2 + L-Aspartate => H2O2 + H+ + Iminoaspartate  (cytosol)
   Genes: IX87_RS09080

16. glycerone phosphate:iminosuccinate alkyltransferase (cyclizing) (rxn02988_c0), EC 2.5.1.72
   Glycerone-phosphate + Iminoaspartate => 2 H2O + Phosphate + Quinolinate  (cytosol)
   Genes: IX87_RS17470

Genes: IX87_RS17470, IX87_RS19350, IX87_RS01795, IX87_RS14495, IX87_RS19960, IX87_RS13840, IX87_RS13825, IX87_RS09175, IX87_RS07820, IX87_RS17005, IX87_RS17000, IX87_RS17010, IX87_RS13665, IX87_RS07330, IX87_RS09080